One subsystem of The Consensus Genome-Scale Metabolic Model of Yeast (hongzhonglu/digital_cell_course), a genome-scale metabolic model of Saccharomyces cerevisiae S288C: 19 reactions and 22 genes.

reaction | equation | compartment | EC | gene rule | PMID
alcohol acetyltransferase (hexanol) | acetyl-CoA + hexanol <-> CoA + hexyl acetate | mitochondrion | 2.3.1.84 | ATF2 or ATF1 or EAT1 | -
pyruvate decarboxylase (aldedyde-forming) | 2-oxobutanoate + H+ -> CO2 + propanal | cytoplasm | 4.1.1.1 | PDC6 or PDC1 or PDC5 | -
aldehyde dehydrogenase (1-propanol, NAD) | H+ + NADH + propanal -> NAD + propanol | cytoplasm | 1.1.1.-, 1.1.1.1, 1.1.1.284 | ADH5 or SFA1 or ADH1 | -
alcohol acetyltransferase (propanol) | acetyl-CoA + propanol -> CoA + propyl acetate | cytoplasm | 2.3.1.84 | ATF2 or ATF1 or EAT1 | -
aldehyde dehydrogenase (1-propanol, NADP) | H+ + NADPH + propanal -> NADP(+) + propanol | cytoplasm | 1.1.1.-, 1.1.1.2 | ADH7 or YPR1 or ADH6 | -
aldehyde dehydrogenase | H2O + NAD + propanal <-> H+ + NADH + propionate | cytoplasm | 1.2.1.5 | ALD2 or ALD3 or ALD4 | -
aldehyde dehydrogenase (1-propanol, NAD) | H+ + NADH + propanal -> NAD + propanol | mitochondrion | 1.1.1.1 | ADH4 or ADH3 | -
aldehyde dehydrogenase (methionol, NAD) | H+ + NADH + methional -> NAD + methionol | cytoplasm | 1.1.1.-, 1.1.1.1, 1.1.1.284 | ADH5 or SFA1 or ADH1 | -
alcohol acetyltransferase (methionol) | acetyl-CoA + methionol -> CoA + methionyl acetate | cytoplasm | 2.3.1.84 | ATF2 or ATF1 or EAT1 | -
aldehyde dehydrogenase (methionol, NAD) | H+ + NADH + methional -> NAD + methionol | mitochondrion | 1.1.1.1 | ADH4 or ADH3 | -
aldehyde dehydrogenase (methionol, NADP) | H+ + NADPH + methional -> NADP(+) + methionol | cytoplasm | 1.1.1.-, 1.1.1.2 | ADH7 or YPR1 or ADH6 | -
pyruvate decarboxylase (hydroxy-phenyl) | 3-(4-hydroxyphenyl)pyruvate + H+ -> CO2 + (4-hydroxyphenyl)acetaldehyde | cytoplasm | 4.1.1.1 | PDC6 or PDC1 or PDC5 | -
aldehyde dehydrogenase (tyrosol, NAD) | H+ + NADH + (4-hydroxyphenyl)acetaldehyde -> NAD + tyrosol | cytoplasm | 1.1.1.-, 1.1.1.1, 1.1.1.284 | ADH5 or SFA1 or ADH1 | -
alcohol acetyltransferase (tyrosol) | acetyl-CoA + tyrosol -> CoA + tyrosyl acetate | cytoplasm | 2.3.1.84 | ATF2 or ATF1 or EAT1 | -
aldehyde dehydrogenase (tyrosol, NADP) | H+ + NADPH + (4-hydroxyphenyl)acetaldehyde -> NADP(+) + tyrosol | cytoplasm | 1.1.1.-, 1.1.1.2 | ADH7 or YPR1 or ADH6 | -
aldehyde dehydrogenase (tyrosol, NAD) | H+ + NADH + (4-hydroxyphenyl)acetaldehyde -> NAD + tyrosol | mitochondrion | 1.1.1.1 | ADH4 or ADH3 | -
short-chain-fatty-acid-CoA ligase (propionate) | ATP + CoA + propionate <-> AMP + diphosphate + propionyl-CoA | peroxisome | 6.2.1.3 | FAA1 or FAA2 or FAA3 or FAA4 | -
isobutyraldehyde dehydrogenase, c | H2O + isobutyraldehyde + NAD <-> 2 H+ + NADH + isobutyrate | cytoplasm | 1.2.1.3 | ALD4 or ALD6 | -
2-methylbutanal dehydrogenase, c | 2-methylbutanal + H2O + NAD <-> 2 H+ + NADH + 2-methylbutyrate | cytoplasm | 1.2.1.3 | ALD4 or ALD6 | -

Subsystem: Fatty acid ester pathway